One subsystem of 1196189.3 (emmamglass/PATHGENN), a genome-scale metabolic model of Listeria monocytogenes serotype 1/2a str. 10-1046: 8 reactions and 18 genes.
The model file names no subsystems; reactions are grouped by the subsystem or pathway that their identifiers have in BiGG, VMH, KEGG or MetaCyc, so a group may be only a fragment of its pathway.
Gene identifiers with a prefix, such as orn:DV701_17895, appear to be sequence matches in KEGG and can belong to other species.

1. Phosphatidylglycerol:Membrane-Derived-Oligosaccharide-D-Glucose Glycerophosphotransferase, EC 2.7.8.20
   Diglucosyl-diacylglycerol + Phosphatidylglycerol <=> Glycerophosphoglycoglycerolipid + 1,2-Diacyl-sn-glycerol  (cytosol)
   Genes: orn:DV701_17895 or coh:EAV92_22245 or lmo:lmo0927

2. UDPglucose:1,2-diacylglycerol 3-D-glucosyltransferase, EC 2.4.1.157, 2.4.1.336
   UDP-glucose + 1,2-Diacyl-sn-glycerol <=> Glcbeta1->3acyl2Gro + UDP  (cytosol)
   Genes: gob:Gobs_4704

3. ATP:1,2-diacylglycerol 3-phosphotransferase, EC 2.7.1.107
   ATP + 1,2-Diacyl-sn-glycerol <=> 1,2-diacyl-sn-glycerol 3-phosphate + ADP + H+  (cytosol)
   Genes: apr:Apre_0330 or bmur:ABE28_001040 or lmo:lmo1753 or bcy:Bcer98_0300

4. Diacylglycerol Acylhydrolase, EC 3.1.1.3, 3.1.1.79
   H2O + 1,2-Diacyl-sn-glycerol <=> Carboxylic acid + H+ + Glyceride  (cytosol)
   Genes: rhs:A3Q41_00942

5. Monoacylglycerol Acylhydrolase, EC 3.1.1.23, 3.1.1.79
   Glyceride + H2O <=> Carboxylic acid + H+ + Glycerol  (cytosol)
   Genes: spik:EXU85_12640 or ttz:FHG85_12130 or nwa:Nwat_1245 or rhs:A3Q41_01757 or thb:N186_08475

6. Glycerol:Nad+ 2-Oxidoreductase, EC 1.1.1.6
   Glycerol + NAD <=> Glycerone + NADH + H+  (cytosol)
   Genes: tfr:BR63_18785 or lmo:lmo0344

7. ATP:glycerol 3-phosphotransferase, EC 2.7.1.30
   ATP + Glycerol <=> ADP + H+ + Glycerol-3-phosphate  (cytosol)
   Genes: lmn:LM5578_1116 or lmo:lmo1538

8. Triacylglycerol acylhydrolase, EC 3.1.1.3
   Triglyceride + H2O <=> 1,2-Diacyl-sn-glycerol + Fatty acid + H+  (cytosol)
   Genes: rhs:A3Q41_00942

Subsystem: Glycerolipid metabolism